One subsystem of AGORA2 Streptococcus thermophilus LMD 9, a genome-scale metabolic model of Streptococcus thermophilus LMD 9, version 2.01: 9 reactions and 11 genes.

- L-alanine + H2O + NAD+ -> H+ + NADH + Ammonium + Pyruvate in the cytosol. L-alanine dehydrogenase (EC 1.4.1.1), encoded by 322159.8.574.peg or 322159.8.575.peg.
- L-alanine <-> D-alanine in the cytosol. Alanine Racemase (EC 5.1.1.1), encoded by 322159.8.1741.peg.
- 2 D-alanine + ATP -> ADP + D-Alanyl-D-alanine + H+ + phosphate in the cytosol. D-alanine--D-alanine ligase (EC 6.3.2.4), no gene assigned.
- N-acetyl-L-aspartate(2-) + H2O -> Acetate + L-aspartate in the cytosol. N-Acetyl-L-Aspartate Amidohydrolase (EC 3.5.1.15), encoded by STER_RS07845.
- L-aspartate + ATP + L-citrulline -> AMP + N(omega)-(L-Arginino)succinate + H+ + Diphosphate in the cytosol. Argininosuccinate Synthase (EC 6.3.4.5), encoded by 322159.8.1830_23.peg.
- N(omega)-(L-Arginino)succinate <-> L-arginine + Fumarate in the cytosol. Argininosuccinate Lyase (EC 4.3.2.1), encoded by 322159.8.1829_26.peg or 322159.8.52_25.peg.
- L-aspartate + ATP + Ammonium -> AMP + L-asparagine + H+ + Diphosphate in the cytosol. asparagine synthetase (EC 6.3.1.1), encoded by 322159.8.390.peg.
- L-asparagine + H2O -> L-aspartate + Ammonium in the cytosol. L-Asparagine Amidohydrolase / Cyanoamino Acid Metabolism / Nitrogen Metabolism Ec:3.5.1.1 Ec:3.5.1.38, encoded by 322159.8.1730_15.peg.
- 2-Oxoglutarate + L-aspartate <-> L-glutamate + Oxaloacetate in the cytosol. Aspartate Transaminase (EC 2.6.1.1), encoded by 322159.8.1493.peg or 322159.8.855.peg.

Genes: 322159.8.574.peg, 322159.8.575.peg, 322159.8.1741.peg, 322159.8.1829_26.peg, 322159.8.52_25.peg, 322159.8.1830_23.peg, 322159.8.390.peg, 322159.8.1493.peg, 322159.8.855.peg, STER_RS07845, 322159.8.1730_15.peg

Subsystem: Alanine and aspartate metabolism